SRR9205724.asm1 (Gibbons-Lab/2021_microbiome_course_data): Mannan Metabolism
Organism: an organism or community that the file does not name
3 reactions and 1 gene.
The model file names no subsystems; reactions are grouped by the subsystem or pathway that their identifiers have in BiGG, VMH, KEGG or MetaCyc, so a group may be only a fragment of its pathway.

1. Mannase (MANA3)
   H2O + Mannotetraose -> D-Mannose + Mannotriose (beta-1,4)  (cytosol)
   Genes: k141_10_4

2. Mannase (MANA2)
   H2O + Mannotriose (beta-1,4) -> D-Mannose + Mannobiose (beta-1,4)  (cytosol)
   Genes: k141_10_4

3. Mannase (MANA1)
   H2O + Mannobiose (beta-1,4) -> 2 D-Mannose  (cytosol)
   Genes: k141_10_4